Bacterial secretion system - Pseudoalteromonas sp. CuT4-3
KEGG pathway pscu03070
Organism: Pseudoalteromonas sp. CuT4-3 (Prokaryotes > Bacteria > other Gammaproteobacteria > Pseudoalteromonas)
The steps and any description are KEGG's general ones. This genome's genes are matched to them by orthology.
Only part of this genome's gene assignments is listed here.
Class: Environmental Information Processing > Membrane transport

[Genes]
  gspE (VOI46_15420): general secretion pathway protein E [K02454; EC 7.4.2.8]
  gspG (VOI46_15410): general secretion pathway protein G [K02456]
  gspK (VOI46_15390): general secretion pathway protein K [K02460]
  secG (VOI46_04870): preprotein translocase subunit SecG [K03075]
  secY (VOI46_15510): preprotein translocase subunit SecY [K03076]
